lane122s000600_bin.5.s (franciscozorrilla/soil_auxo): Membrane Lipid Metabolism
Organism: an organism or community that the file does not name
31 reactions and 10 genes.
The model file names no subsystems; reactions are grouped by the subsystem or pathway that their identifiers have in BiGG, VMH, KEGG or MetaCyc, so a group may be only a fragment of its pathway.

1. Acetyl-CoA acyltransferase (hexadecanoyl-CoA), (r) (ACACT8r)
   3-Oxooctadecanoyl-CoA + Coenzyme A <=> Acetyl-CoA + Palmitoyl-CoA (n-C16:0CoA)  (cytosol)

2. Acetyl-CoA C-acetyltransferase (ACACT1r), EC 2.3.1.9
   2 Acetyl-CoA <=> Acetoacetyl-CoA + Coenzyme A  (cytosol)
   Genes: NODE_3_length_7186_cov_1_554227_1

3. 3-hydroxyacyl-CoA dehydrogenase (acetoacetyl-CoA) (HACD1), EC 1.1.1.35
   Acetoacetyl-CoA + H+ + Nicotinamide adenine dinucleotide - reduced <=> (S)-3-Hydroxybutanoyl-CoA + Nicotinamide adenine dinucleotide  (cytosol)
   Genes: NODE_440_length_2086_cov_1_250373_4 or NODE_828_length_1641_cov_1_466113_1

4. 3-hydroxyacyl-CoA dehydratase (3-hydroxybutanoyl-CoA) (ECOAH1), EC 4.2.1.150, 4.2.1.17, 4.2.1.55
   (S)-3-Hydroxybutanoyl-CoA <=> Crotonoyl-CoA + H2O  (cytosol)
   Genes: NODE_3_length_7186_cov_1_554227_4

5. Acetyl-CoA C-acyltransferase (butanoyl-CoA) (r) (ACACT2r), EC 2.3.1.16, 2.3.1.9
   Acetyl-CoA + Butanoyl-CoA <=> 3-Oxohexanoyl-CoA + Coenzyme A  (cytosol)
   Genes: NODE_29_length_4299_cov_1_548792_2

6. 3-hydroxyacyl-CoA dehydrogenase (3-oxohexanoyl-CoA) (HACD2), EC 1.1.1.211, 1.1.1.35
   3-Oxohexanoyl-CoA + H+ + Nicotinamide adenine dinucleotide - reduced <=> (S)-3-Hydroxyhexanoyl-CoA + Nicotinamide adenine dinucleotide  (cytosol)
   Genes: NODE_440_length_2086_cov_1_250373_4 or NODE_828_length_1641_cov_1_466113_1 or NODE_922_length_1538_cov_1_628337_1

7. 3-hydroxyacyl-CoA dehydratase (3-hydroxyhexanoyl-CoA) (ECOAH2), EC 4.2.1.17, 4.2.1.74
   (S)-3-Hydroxyhexanoyl-CoA <=> H2O + Trans-Hex-2-enoyl-CoA  (cytosol)
   Genes: NODE_3_length_7186_cov_1_554227_4

8. Acetyl-CoA C-acyltransferase (hexanoyl-CoA) (r) (ACACT3r), EC 2.3.1.9
   Acetyl-CoA + Hexanoyl-CoA (n-C6:0CoA) <=> 3-Oxooctanoyl-CoA + Coenzyme A  (cytosol)
   Genes: NODE_29_length_4299_cov_1_548792_2

9. 3-hydroxyacyl-CoA dehydrogenase (3-oxooctanoyl-CoA) (HACD3), EC 1.1.1.211, 1.1.1.35
   3-Oxooctanoyl-CoA + H+ + Nicotinamide adenine dinucleotide - reduced <=> (S)-3-Hydroxyoctanoyl-CoA + Nicotinamide adenine dinucleotide  (cytosol)
   Genes: NODE_440_length_2086_cov_1_250373_4 or NODE_828_length_1641_cov_1_466113_1 or NODE_922_length_1538_cov_1_628337_1

10. 3-hydroxyacyl-CoA dehydratase (3-hydroxyoctanoyl-CoA) (ECOAH3), EC 4.2.1.17, 4.2.1.74
   (S)-3-Hydroxyoctanoyl-CoA <=> H2O + Trans-Oct-2-enoyl-CoA  (cytosol)
   Genes: NODE_3_length_7186_cov_1_554227_4

11. Acyl-CoA dehydrogenase (octanoyl-CoA) (ACOAD3f), EC 1.3.3.6, 1.3.8.7, 1.3.8.8, 1.3.99.-, 1.3.99.3
   Flavin adenine dinucleotide oxidized + Octanoyl-CoA (n-C8:0CoA) <=> Flavin adenine dinucleotide reduced + Trans-Oct-2-enoyl-CoA  (cytosol)

12. Acetyl-CoA C-acyltransferase (octanoyl-CoA) (r) (ACACT4r), EC 2.3.1.16, 2.3.1.9
   Acetyl-CoA + Octanoyl-CoA (n-C8:0CoA) <=> 3-Oxodecanoyl-CoA + Coenzyme A  (cytosol)
   Genes: NODE_29_length_4299_cov_1_548792_2

13. 3-hydroxyacyl-CoA dehydrogenase (3-oxodecanoyl-CoA) (HACD4), EC 1.1.1.211, 1.1.1.35
   3-Oxodecanoyl-CoA + H+ + Nicotinamide adenine dinucleotide - reduced <=> (S)-3-Hydroxydecanoyl-CoA + Nicotinamide adenine dinucleotide  (cytosol)
   Genes: NODE_440_length_2086_cov_1_250373_4 or NODE_828_length_1641_cov_1_466113_1 or NODE_922_length_1538_cov_1_628337_1

14. 3-hydroxyacyl-CoA dehydratase (3-hydroxydecanoyl-CoA) (ECOAH4), EC 4.2.1.17, 4.2.1.74
   (S)-3-Hydroxydecanoyl-CoA <=> Trans-Dec-2-enoyl-CoA + H2O  (cytosol)
   Genes: NODE_3_length_7186_cov_1_554227_4

15. Acetyl-CoA C-acyltransferase (tetradecanoyl-CoA) (r) (ACACT7r), EC 2.3.1.155, 2.3.1.16, 2.3.1.9
   Acetyl-CoA + Tetradecanoyl-CoA (n-C14:0CoA) <=> 3-Oxohexadecanoyl-CoA + Coenzyme A  (cytosol)
   Genes: NODE_29_length_4299_cov_1_548792_2

16. 3-hydroxyacyl-CoA dehydrogenase (3-oxohexadecanoyl-CoA) (HACD7), EC 1.1.1.211, 1.1.1.35
   3-Oxohexadecanoyl-CoA + H+ + Nicotinamide adenine dinucleotide - reduced <=> (S)-3-Hydroxyhexadecanoyl-CoA + Nicotinamide adenine dinucleotide  (cytosol)
   Genes: NODE_440_length_2086_cov_1_250373_4 or NODE_828_length_1641_cov_1_466113_1 or NODE_922_length_1538_cov_1_628337_1

17. 3-hydroxyacyl-CoA dehydratase (3-hydroxyhexadecanoyl-CoA) (ECOAH7), EC 4.2.1.17, 4.2.1.74
   (S)-3-Hydroxyhexadecanoyl-CoA <=> H2O + Trans-Hexadec-2-enoyl-CoA  (cytosol)
   Genes: NODE_3_length_7186_cov_1_554227_4

18. 3-cis-2-trans-enoyl-CoA isomerase (CTECOAI7), EC 5.3.3.8
   Hexadecenoyl-CoA (n-C16:1CoA) <=> Trans-Hexadec-2-enoyl-CoA  (cytosol)
   Genes: NODE_3_length_7186_cov_1_554227_4

19. Acetyl-CoA carboxylase (ACCOAC), EC 6.4.1.2
   Acetyl-CoA + ATP + Bicarbonate => ADP + H+ + Malonyl CoA + Phosphate  (cytosol)
   Genes: NODE_897_length_1570_cov_1_342264_1 or NODE_897_length_1570_cov_1_342264_2 or (NODE_897_length_1570_cov_1_342264_2 and NODE_89_length_3397_cov_1_504217_3)

20. Malonyl-CoA-ACP transacylase (MCOATA), EC 2.3.1.-, 2.3.1.0, 2.3.1.39, 2.3.1.85, 2.3.1.86
   Acyl carrier protein + Malonyl CoA <=> Coenzyme A + Malonyl-[acyl-carrier protein]  (cytosol)
   Genes: NODE_507_length_1987_cov_0_984817_2

21. Acetyl-CoA C-acyltransferase (3-oxovaleryl-CoA) (VCACT)
   Acetyl-CoA + Propanoyl-CoA <=> 3-Ocopentanoyl-CoA + Coenzyme A  (cytosol)

22. 3-hydroxyacyl-CoA dehydrogenase (3-hydroxyacyl-CoA dehydrogenase (3-oxovaleryl-CoA)) (HVCD)
   3-Ocopentanoyl-CoA + H+ + Nicotinamide adenine dinucleotide - reduced <=> 3-Hydroxypentoyl-CoA + Nicotinamide adenine dinucleotide  (cytosol)
   Genes: NODE_440_length_2086_cov_1_250373_4 or NODE_828_length_1641_cov_1_466113_1

23. 3-hydroxyacyl-CoA dehydratase (3-hydroxypentanoyl-CoA) (VECOAH)
   3-Hydroxypentoyl-CoA <=> H2O + Pent-2-enoyl-CoA  (cytosol)
   Genes: NODE_3_length_7186_cov_1_554227_4

24. 3-cis-2-trans-enoyl-CoA isomerase (CTECOAI6), EC 5.3.3.8
   Tetradecenoyl-CoA (n-C14:1CoA) <=> Trans-Tetradec-2-enoyl-CoA  (cytosol)
   Genes: NODE_3_length_7186_cov_1_554227_4

25. 3-hydroxyacyl-CoA dehydratase (3-hydroxytetradecanoyl-CoA) (ECOAH6), EC 4.2.1.17, 4.2.1.74
   (S)-3-Hydroxytetradecanoyl-CoA <=> H2O + Trans-Tetradec-2-enoyl-CoA  (cytosol)
   Genes: NODE_3_length_7186_cov_1_554227_4

26. 3-cis-2-trans-enoyl-CoA isomerase (CTECOAI8), EC 5.3.3.8
   Octadecenoyl-CoA (n-C18:1CoA) <=> Trans-Octadec-2-enoyl-CoA  (cytosol)
   Genes: NODE_3_length_7186_cov_1_554227_4

27. 3-hydroxyacyl-CoA dehydratase (3-hydroxyoctadecanoyl-CoA) (ECOAH8), EC 4.2.1.134, 4.2.1.17
   (S)-3-Hydroxyoctadecanoyl-CoA <=> H2O + Trans-Octadec-2-enoyl-CoA  (cytosol)
   Genes: NODE_3_length_7186_cov_1_554227_4

28. 3-hydroxyacyl-CoA dehydrogenase (3-oxododecanoyl-CoA) (HACD5), EC 1.1.1.211, 1.1.1.35
   3-Oxododecanoyl-CoA + H+ + Nicotinamide adenine dinucleotide - reduced <=> (S)-3-Hydroxydodecanoyl-CoA + Nicotinamide adenine dinucleotide  (cytosol)
   Genes: NODE_440_length_2086_cov_1_250373_4 or NODE_828_length_1641_cov_1_466113_1 or NODE_922_length_1538_cov_1_628337_1

29. 3-hydroxyacyl-CoA dehydratase (3-hydroxydodecanoyl-CoA) (ECOAH5), EC 4.2.1.17, 4.2.1.74
   (S)-3-Hydroxydodecanoyl-CoA <=> Trans-Dodec-2-enoyl-CoA + H2O  (cytosol)
   Genes: NODE_3_length_7186_cov_1_554227_4

30. 3-hydroxyacyl-CoA dehydrogenase (3-oxotetradecanoyl-CoA) (HACD6), EC 1.1.1.211, 1.1.1.35
   3-Oxotetradecanoyl-CoA + H+ + Nicotinamide adenine dinucleotide - reduced <=> (S)-3-Hydroxytetradecanoyl-CoA + Nicotinamide adenine dinucleotide  (cytosol)
   Genes: NODE_440_length_2086_cov_1_250373_4 or NODE_828_length_1641_cov_1_466113_1 or NODE_922_length_1538_cov_1_628337_1

31. 3-hydroxyacyl-CoA dehydrogenase (3-oxooctadecanoyl-CoA), peroxisomal (HACD8), EC 1.1.1.35
   3-Oxooctadecanoyl-CoA + H+ + Nicotinamide adenine dinucleotide - reduced <=> (S)-3-Hydroxyoctadecanoyl-CoA + Nicotinamide adenine dinucleotide  (cytosol)
   Genes: NODE_440_length_2086_cov_1_250373_4 or NODE_828_length_1641_cov_1_466113_1